A KEGG organism pathway
Organism: Gelria sp. Kuro-4 (Prokaryotes > Bacteria > Clostridia > Gelria)
Genes are placed on KEGG's reference pathway by orthology. The organism may not use every step.
Only part of this genome's gene assignments is listed here.

[Reaction sequence 1]
(1) L-2-Aminoadipate => LysW-gamma-L-alpha-aminoadipate. L-2-Aminoadipate + alpha-Aminoadipate carrier protein LysW + ATP <=> LysW-gamma-L-alpha-aminoadipate + ADP + Orthophosphate (R09775, EC 6.3.2.43). Catalysed by [lysine-biosynthesis-protein LysW]---L-2-aminoadipate ligase: kuro4_23340.
(2) LysW-gamma-L-alpha-aminoadipate => LysW-gamma-L-alpha-aminoadipyl 6-phosphate. LysW-gamma-L-alpha-aminoadipate + ATP <=> LysW-gamma-L-alpha-aminoadipyl 6-phosphate + ADP (R09776, EC 2.7.2.17). Catalysed by [amino group carrier protein]-L-2-aminoadipate/L-glutamate 6-kinase: kuro4_23320.
(3) LysW-gamma-L-alpha-aminoadipyl 6-phosphate => LysW-gamma-L-alpha-aminoadipate 6-semialdehyde. LysW-gamma-L-alpha-aminoadipyl 6-phosphate + NADPH + H+ <=> LysW-gamma-L-alpha-aminoadipate 6-semialdehyde + NADP+ + Orthophosphate (R09777, EC 1.2.1.103). Catalysed by [amino group carrier protein]-6-phospho-L-2-aminoadipate/5-phospho-L-glutamate reductase: argC (kuro4_23330).
(4) LysW-gamma-L-alpha-aminoadipate 6-semialdehyde => LysW-gamma-L-lysine. LysW-gamma-L-alpha-aminoadipate 6-semialdehyde + L-Glutamate <=> LysW-gamma-L-lysine + 2-Oxoglutarate (R09778, EC 2.6.1.118). Catalysed by [amino-group carrier protein]-gamma-(L-lysyl/L-ornithyl)-L-glutamate aminotransferase: argD (kuro4_23310).
(5) LysW-gamma-L-lysine => L-Lysine. LysW-gamma-L-lysine + H2O <=> L-Lysine + alpha-Aminoadipate carrier protein LysW (R09779, EC 3.5.1.130). Catalysed by [amino group carrier protein]-lysine/ornithine hydrolase: kuro4_23300.

[Reaction sequence 2]
(1) 3-Methyl-2-oxobutanoic acid + Acetyl-CoA => alpha-Isopropylmalate. alpha-Isopropylmalate + CoA <=> Acetyl-CoA + 3-Methyl-2-oxobutanoic acid + H2O (R01213, EC 2.3.3.13). Catalysed by 2-isopropylmalate synthase: leuA (kuro4_24980).
(2) alpha-Isopropylmalate => (2R,3S)-3-Isopropylmalate. alpha-Isopropylmalate <=> 2-Isopropylmaleate + H2O (R03968, EC 4.2.1.33). Catalysed by 3-isopropylmalate/(R)-2-methylmalate dehydratase large subunit: leuC_1 (kuro4_04510), leuC_2 (kuro4_24970), kuro4_27070; 3-isopropylmalate/(R)-2-methylmalate dehydratase small subunit: kuro4_04520, kuro4_27080. Then: (2R,3S)-3-Isopropylmalate <=> 2-Isopropylmaleate + H2O (R04001, EC 4.2.1.33). Catalysed by 3-isopropylmalate/(R)-2-methylmalate dehydratase large subunit: leuC_1, leuC_2, kuro4_27070; 3-isopropylmalate/(R)-2-methylmalate dehydratase small subunit: kuro4_04520, kuro4_27080.
(3) (2R,3S)-3-Isopropylmalate => 4-Methyl-2-oxopentanoate. (2R,3S)-3-Isopropylmalate + NAD+ <=> (2S)-2-Isopropyl-3-oxosuccinate + NADH + H+ (R04426, EC 1.1.1.85). Catalysed by 3-isopropylmalate dehydrogenase: kuro4_24960. Then: 4-Methyl-2-oxopentanoate + CO2 <=> (2S)-2-Isopropyl-3-oxosuccinate (R01652). Non-enzymatic.

[Reaction sequence 3 (genes listed for only part of it)]
(1) L-Glutamate => LysW-L-glutamate. Reaction R10929.
(2) LysW-L-glutamate => LysW-L-glutamyl 5-phosphate. LysW-L-glutamate + ATP <=> LysW-L-glutamyl 5-phosphate + ADP (R10930, EC 2.7.2.19). Catalysed by [amino group carrier protein]-L-2-aminoadipate/L-glutamate 6-kinase: kuro4_23320.
(3) LysW-L-glutamyl 5-phosphate => LysW-L-glutamate 5-semialdehyde. LysW-L-glutamyl 5-phosphate + NADPH + H+ <=> LysW-L-glutamate 5-semialdehyde + NADP+ + Orthophosphate (R10931, EC 1.2.1.106). Catalysed by [amino group carrier protein]-6-phospho-L-2-aminoadipate/5-phospho-L-glutamate reductase: argC.
(4) LysW-L-glutamate 5-semialdehyde => LysW-L-ornithine. LysW-L-glutamate 5-semialdehyde + L-Glutamate <=> LysW-L-ornithine + 2-Oxoglutarate (R10932, EC 2.6.1.-). Catalysed by [amino-group carrier protein]-gamma-(L-lysyl/L-ornithyl)-L-glutamate aminotransferase: argD.
(5) LysW-L-ornithine => L-Ornithine. LysW-L-ornithine + H2O <=> L-Ornithine + alpha-Aminoadipate carrier protein LysW (R10933, EC 3.5.1.132). Catalysed by [amino group carrier protein]-lysine/ornithine hydrolase: kuro4_23300.

[Reaction sequence 4 (genes listed for only part of it)]
(1) Pyruvate => (R)-2-Methylmalate. Reaction R07399.
(2) (R)-2-Methylmalate => 2-Methylmaleate. (R)-2-Methylmalate <=> 2-Methylmaleate + H2O (R03896, EC 4.2.1.35). Catalysed by 3-isopropylmalate/(R)-2-methylmalate dehydratase large subunit: leuC_1, leuC_2, kuro4_27070; 3-isopropylmalate/(R)-2-methylmalate dehydratase small subunit: kuro4_04520, kuro4_27080.
(3) 2-Methylmaleate => D-erythro-3-Methylmalate. 2-Methylmaleate + H2O <=> D-erythro-3-Methylmalate (R03898, EC 4.2.1.35). Catalysed by 3-isopropylmalate/(R)-2-methylmalate dehydratase large subunit: leuC_1, leuC_2, kuro4_27070; 3-isopropylmalate/(R)-2-methylmalate dehydratase small subunit: kuro4_04520, kuro4_27080.
(4) D-erythro-3-Methylmalate => 2-Oxobutanoate. 2-Oxobutanoate + CO2 + NADH + H+ <=> D-erythro-3-Methylmalate + NAD+ (R00994, EC 1.1.1.85). Catalysed by 3-isopropylmalate dehydrogenase: kuro4_24960.

[Further reactions]
* (R)-2,3-Dihydroxy-3-methylbutanoate => 3-Methyl-2-oxobutanoic acid. (R)-2,3-Dihydroxy-3-methylbutanoate <=> 3-Methyl-2-oxobutanoic acid + H2O (R04441, EC 4.2.1.9). Catalysed by dihydroxy-acid dehydratase: ilvD_1 (kuro4_10920), ilvD_2 (kuro4_12750), ilvD_3 (kuro4_14040), ilvD_4 (kuro4_14110), kuro4_19550, kuro4_20090.
* 3-Methyl-2-oxobutanoic acid <=> L-Valine. L-Valine + 2-Oxoglutarate <=> 3-Methyl-2-oxobutanoic acid + L-Glutamate (R01214, EC 2.6.1.42). Catalysed by branched-chain amino acid aminotransferase: ilvE (kuro4_01240).
* (R)-2,3-Dihydroxy-3-methylpentanoate => (S)-3-Methyl-2-oxopentanoic acid. (R)-2,3-Dihydroxy-3-methylpentanoate <=> (S)-3-Methyl-2-oxopentanoic acid + H2O (R05070, EC 4.2.1.9). Catalysed by dihydroxy-acid dehydratase: ilvD_1, ilvD_2, ilvD_3, ilvD_4, kuro4_19550, kuro4_20090.
* (S)-3-Methyl-2-oxopentanoic acid <=> L-Isoleucine. L-Isoleucine + 2-Oxoglutarate <=> (S)-3-Methyl-2-oxopentanoic acid + L-Glutamate (R02199, EC 2.6.1.42). Catalysed by branched-chain amino acid aminotransferase: ilvE.
* N-Acetylornithine => L-Ornithine. N-Acetylornithine + H2O <=> Acetate + L-Ornithine (R00669, EC 3.5.1.16). Catalysed by acetylornithine deacetylase: argE (kuro4_06150).
* L-Aspartate => 4-Phospho-L-aspartate. ATP + L-Aspartate <=> ADP + 4-Phospho-L-aspartate (R00480, EC 2.7.2.4). Catalysed by aspartate kinase: kuro4_17610.
* 4-Phospho-L-aspartate => L-Aspartate 4-semialdehyde. L-Aspartate 4-semialdehyde + Orthophosphate + NADP+ <=> 4-Phospho-L-aspartate + NADPH + H+ (R02291, EC 1.2.1.11). Catalysed by aspartate-semialdehyde dehydrogenase: asd (kuro4_17600).
* Links 2-Oxoglutarate + L-Phenylalanine and L-Glutamate + Phenylpyruvate. L-Phenylalanine + 2-Oxoglutarate <=> Phenylpyruvate + L-Glutamate (R00694, EC 2.6.1.1). Catalysed by aspartate aminotransferase: kuro4_21530.
* Links 2-Oxoglutarate + L-Tyrosine and L-Glutamate + 3-(4-Hydroxyphenyl)pyruvate. L-Tyrosine + 2-Oxoglutarate <=> 3-(4-Hydroxyphenyl)pyruvate + L-Glutamate (R00734, EC 2.6.1.1). Catalysed by aspartate aminotransferase: kuro4_21530.
* 2-Oxoglutarate => Succinyl-CoA. 2 Reduced ferredoxin + Succinyl-CoA + CO2 + 2 H+ <=> 2 Oxidized ferredoxin + 2-Oxoglutarate + CoA (R01197, EC 1.2.7.11, 1.2.7.3). Catalysed by 2-oxoglutarate/2-oxoacid ferredoxin oxidoreductase subunit alpha: kuro4_02550, korA_1 (kuro4_12820), kuro4_17930, kuro4_18710, kuro4_20200, kuro4_23560, korA_2 (kuro4_26720); 2-oxoglutarate/2-oxoacid ferredoxin oxidoreductase subunit beta: kuro4_02560, korB_1 (kuro4_12830), korB_2 (kuro4_17940), kuro4_18700, kuro4_20190, kuro4_23550, korB_3 (kuro4_26710); 2-oxoglutarate ferredoxin oxidoreductase subunit delta: kuro4_02540, kuro4_17920, kuro4_18720, kuro4_23570; 2-oxoglutarate ferredoxin oxidoreductase subunit gamma: kuro4_02570, korC_1 (kuro4_12840), korC_2 (kuro4_17950), kuro4_18690, kuro4_20180, korC_3 (kuro4_23540), korC_4 (kuro4_26700).
* 2-Oxoglutarate => Succinyl-CoA. 2-Oxoglutarate + CoA + NAD+ <=> Succinyl-CoA + CO2 + NADH + H+ (R08549, EC 1.2.1.105). Catalysed by dihydrolipoyl dehydrogenase: acoL_1 (kuro4_02330), acoL_2 (kuro4_02920).
* 2-Oxoadipate => Glutaryl-CoA. 2-Oxoadipate + CoA + NAD+ <=> Glutaryl-CoA + CO2 + NADH + H+ (R01933, EC 1.2.1.-). Catalysed by dihydrolipoyl dehydrogenase: acoL_1, acoL_2.
* 2-Oxoadipate <=> L-2-Aminoadipate. L-2-Aminoadipate + 2-Oxoglutarate <=> 2-Oxoadipate + L-Glutamate (R01939, EC 2.6.1.39). Catalysed by 2-aminoadipate transaminase: kuro4_05330.
* Pyruvate => Acetyl-CoA. Pyruvate + CoA + NAD+ <=> Acetyl-CoA + CO2 + NADH + H+ (R00209, EC 1.2.1.104). Catalysed by dihydrolipoyl dehydrogenase: acoL_1, acoL_2; pyruvate dehydrogenase E2 component (dihydrolipoyllysine-residue acetyltransferase): adhC (kuro4_02340), acoC (kuro4_02910).
* Pyruvate => Acetyl-CoA. 2 Reduced ferredoxin + Acetyl-CoA + CO2 + 2 H+ <=> 2 Oxidized ferredoxin + Pyruvate + CoA (R01196, EC 1.2.7.1, 1.2.7.11). Catalysed by pyruvate ferredoxin oxidoreductase alpha subunit: kuro4_04750, kuro4_23730, kuro4_23830; pyruvate ferredoxin oxidoreductase beta subunit: kuro4_04740, kuro4_23740; pyruvate ferredoxin oxidoreductase delta subunit: porD (kuro4_04760), kuro4_23720; pyruvate ferredoxin oxidoreductase gamma subunit: kuro4_04770, kuro4_23710, kuro4_23840; 2-oxoglutarate/2-oxoacid ferredoxin oxidoreductase subunit alpha: kuro4_02550, korA_1, kuro4_17930, kuro4_18710, kuro4_20200, kuro4_23560, korA_2; 2-oxoglutarate/2-oxoacid ferredoxin oxidoreductase subunit beta: kuro4_02560, korB_1, korB_2, kuro4_18700, kuro4_20190, kuro4_23550, korB_3.
* 3-Methyl-2-oxobutanoic acid => 2-Methylpropanoyl-CoA. 3-Methyl-2-oxobutanoic acid + CoA + NAD+ <=> 2-Methylpropanoyl-CoA + CO2 + NADH + H+ (R01210, EC 1.2.1.25). Catalysed by dihydrolipoyl dehydrogenase: acoL_1, acoL_2.
* 2-Oxobutanoate => Propanoyl-CoA. 2 Oxidized ferredoxin + 2-Oxobutanoate + CoA <=> 2 Reduced ferredoxin + Propanoyl-CoA + CO2 + 2 H+ (R01199, EC 1.2.7.1). Catalysed by pyruvate ferredoxin oxidoreductase alpha subunit: kuro4_04750, kuro4_23730, kuro4_23830; pyruvate ferredoxin oxidoreductase beta subunit: kuro4_04740, kuro4_23740; pyruvate ferredoxin oxidoreductase delta subunit: porD, kuro4_23720; pyruvate ferredoxin oxidoreductase gamma subunit: kuro4_04770, kuro4_23710, kuro4_23840.
* 2-Oxobutanoate <=> (S)-2-Aminobutanoate. (S)-2-Aminobutanoate + 2-Oxoglutarate <=> 2-Oxobutanoate + L-Glutamate (R10991, EC 2.6.1.42). Catalysed by branched-chain amino acid aminotransferase: ilvE.
* (S)-3-Methyl-2-oxopentanoic acid => (S)-2-Methylbutanoyl-CoA. (S)-3-Methyl-2-oxopentanoic acid + CoA + NAD+ <=> (S)-2-Methylbutanoyl-CoA + CO2 + NADH + H+ (R03171, EC 1.2.1.25). Catalysed by dihydrolipoyl dehydrogenase: acoL_1, acoL_2.
* Oxaloacetate <=> L-Aspartate. L-Aspartate + 2-Oxoglutarate <=> Oxaloacetate + L-Glutamate (R00355, EC 2.6.1.1). Catalysed by aspartate aminotransferase: kuro4_21530.
* alpha-Isopropylmalate => (2R,3S)-3-Isopropylmalate. (2R,3S)-3-Isopropylmalate <=> alpha-Isopropylmalate (R10170, EC 4.2.1.33). Catalysed by 3-isopropylmalate/(R)-2-methylmalate dehydratase large subunit: leuC_1, leuC_2, kuro4_27070; 3-isopropylmalate/(R)-2-methylmalate dehydratase small subunit: kuro4_04520, kuro4_27080.
* (2R,3S)-3-Isopropylmalate => 4-Methyl-2-oxopentanoate. (2R,3S)-3-Isopropylmalate + NAD+ <=> 4-Methyl-2-oxopentanoate + CO2 + NADH + H+ (R10052, EC 1.1.1.85). Catalysed by 3-isopropylmalate dehydrogenase: kuro4_24960.
* 4-Methyl-2-oxopentanoate <=> L-Leucine. L-Leucine + 2-Oxoglutarate <=> 4-Methyl-2-oxopentanoate + L-Glutamate (R01090, EC 2.6.1.42). Catalysed by branched-chain amino acid aminotransferase: ilvE.
* 4-Methyl-2-oxopentanoate => 3-Methylbutanoyl-CoA. 4-Methyl-2-oxopentanoate + CoA + NAD+ <=> 3-Methylbutanoyl-CoA + CO2 + NADH + H+ (R01651, EC 1.2.1.25). Catalysed by dihydrolipoyl dehydrogenase: acoL_1, acoL_2.
* L-Alanine <=> Pyruvate. L-Alanine + Glyoxylate <=> Pyruvate + Glycine (R00369, EC 2.6.1.44, 2.6.1.-). Catalysed by alanine-glyoxylate transaminase / serine-glyoxylate transaminase / serine-pyruvate transaminase: agxT (kuro4_09310); 2-aminoadipate transaminase: kuro4_05330.
* 2-(2'-Methylthio)ethylmalic acid <=> 3-(2'-Methylthio)ethylmalic acid (R08620, EC 4.2.1.170). Catalysed by 3-isopropylmalate/(R)-2-methylmalate dehydratase large subunit: leuC_1, leuC_2, kuro4_27070.
* Links 2-Oxo-5-methylthiopentanoic acid and Homomethionine. 2-Oxo-5-methylthiopentanoic acid + L-Amino acid <=> Homomethionine + 2-Oxo acid (R08622, EC 2.6.1.-). Catalysed by branched-chain amino acid aminotransferase: ilvE.
* 2-(3'-Methylthio)propylmalic acid <=> 3-(3'-Methylthio)propylmalic acid (R08624, EC 4.2.1.170). Catalysed by 3-isopropylmalate/(R)-2-methylmalate dehydratase large subunit: leuC_1, leuC_2, kuro4_27070.
* Links 2-Oxo-6-methylthiohexanoic acid and Dihomomethionine. 2-Oxo-6-methylthiohexanoic acid + L-Amino acid <=> Dihomomethionine + 2-Oxo acid (R08626, EC 2.6.1.-). Catalysed by branched-chain amino acid aminotransferase: ilvE.
* 2-(4'-Methylthio)butylmalic acid <=> 3-(4'-Methylthio)butylmalic acid (R08628, EC 4.2.1.170). Catalysed by 3-isopropylmalate/(R)-2-methylmalate dehydratase large subunit: leuC_1, leuC_2, kuro4_27070.
* 2-(5'-Methylthio)pentylmalic acid <=> 3-(5'-Methylthio)pentylmalic acid (R08634, EC 4.2.1.170). Catalysed by 3-isopropylmalate/(R)-2-methylmalate dehydratase large subunit: leuC_1, leuC_2, kuro4_27070.
* 2-(6'-Methylthio)hexylmalic acid <=> 3-(6'-Methylthio)hexylmalic acid (R08641, EC 4.2.1.170). Catalysed by 3-isopropylmalate/(R)-2-methylmalate dehydratase large subunit: leuC_1, leuC_2, kuro4_27070.
* 2-(7'-Methylthio)heptylmalic acid <=> 3-(7'-Methylthio)heptylmalic acid (R08645, EC 4.2.1.170). Catalysed by 3-isopropylmalate/(R)-2-methylmalate dehydratase large subunit: leuC_1, leuC_2, kuro4_27070.

This pathway is 2-Oxocarboxylic acid metabolism - Gelria sp. Kuro-4.
KEGG pathway gek01210
Class: Pathway map

[Modules complete in this genome]
* Lysine biosynthesis, mediated by LysW, 2-aminoadipate => lysine (M00031)
* Leucine biosynthesis, 2-oxoisovalerate => 2-oxoisocaproate (M00432)
* Pyruvate oxidation, pyruvate => acetyl-CoA (M00307)
